Methane metabolism in Escherichia coli FRIK1997
Subsystem of AGORA2 Escherichia coli FRIK1997, a genome-scale metabolic model of Escherichia coli FRIK1997, version 2.01. It holds 5 reactions and 6 genes.

1. 6-phospho-3-hexuloisomerase, EC 5.3.1.27
   D-arabino-6-Phospho-hex-3-ulose <=> D-Fructose 6-phosphate  (cytosol)
   Genes: WP_001149589.1 or BC48_RS24230

2. alpha,beta-Dihydroxyethyl-TPP:formaldehyde glycolaldehydetransferase
   alpha,beta-Dihydroxyethyl-ThDP + formaldehyde <=> glycerone + proton + Thiamine diphosphate  (cytosol)
   Genes: WP_000006821.1

3. D-Xylulose-5-phosphate:formaldehyde glycolaldehydetransferase
   formaldehyde + D-xylulose 5-phosphate(2-) <=> glycerone + Glyceraldehyde 3-phosphate  (cytosol)
   Genes: WP_000006821.1

4. formaldehyde dehydrogenase, EC 1.1.1, 1.1.1.284
   hydroxymethylglutathione + Nicotinamide adenine dinucleotide <=> S-formylglutathionate(1-) + proton + Nicotinamide adenine dinucleotide - reduced  (cytosol)
   Genes: BC48_RS02855 or WP_000842102.1

5. S-(hydroxymethyl)glutathione:NADP+ oxidoreductase, EC 1.1.1.284
   S-(hydroxymethyl)glutathione(1-) + Nicotinamide adenine dinucleotide phosphate <=> S-formylglutathionate(1-) + proton + Nicotinamide adenine dinucleotide phosphate - reduced  (cytosol)
   Genes: WP_000646142.1 or (BC48_RS02855 or WP_000842102.1)

Genes: WP_001149589.1, BC48_RS24230, WP_000006821.1, BC48_RS02855, WP_000842102.1, WP_000646142.1